# Base excision repair - Bifidobacterium longum DJO10A
KEGG pathway blj03410
Organism: Bifidobacterium longum DJO10A (Prokaryotes > Bacteria > Actinomycetota > Bifidobacterium)
Derived from the reference map by orthology, which does not show that the pathway is active here.
Class: Genetic Information Processing > Replication and repair

[Genes]
* xthA (BLD_0258): Exonuclease III [K01142; EC 3.1.11.2]
* nfo (BLD_0486): Endonuclease IV [K01151; EC 3.1.21.2]
* tag (BLD_0730): 3-methyladenine DNA glycosylase [K01246; EC 3.2.2.20]
* lig (BLD_0066): NAD-dependent DNA ligase [K01972; EC 6.5.1.2]
* polA (BLD_0738): DNA polymerase I [K02335; EC 2.7.7.7]
* mutY (BLD_0967): A/G-specific DNA glycosylase [K03575; EC 3.2.2.31]
* ung (BLD_1990): Uracil DNA glycosylase [K03648; EC 3.2.2.27]
* nth (BLD_1195): Putative EndoIII-related endonuclease [K10773; EC 3.2.2.-, 4.2.99.18]
